Generated by homology with MetaCyc database (JunGeng/Microbiota-D3): pyrimidine deoxyribonucleotides de novo biosynthesis I
Organism: Mitsuokella multacida DSM 20544
4 reactions and 3 genes.

1. dUDP kinase (DUDPKIN-RXN), EC 2.7.4.6
   ATP + dUDP => ADP + dUTP  (system)
   Genes: ndk

2. dTDP kinase (DTDPKIN-RXN), EC 2.7.4.6
   ATP + dTDP => ADP + dTTP  (system)
   Genes: ndk or MITSMUL_RS09445

3. CDP reductase (CDPREDUCT-RXN), EC 1.17.4.1
   CDP + Red-Thioredoxin => dCDP + Ox-Thioredoxin + H2O  (system)
   Genes: MITSMUL_RS06095

4. dCDP kinase (DCDPKIN-RXN), EC 2.7.4.6
   ATP + dCDP => ADP + dCTP  (system)
   Genes: ndk or MITSMUL_RS09445